One subsystem of UTI89 (AuReMe/MeneVal), a genome-scale metabolic model of an organism or community that the file does not name: 4 reactions and 9 genes.

- 2 an oxidized ferredoxin [iron-sulfur] cluster + pyruvate + CoA <=> acetyl-CoA + CO2 + 2 a reduced ferredoxin [iron-sulfur] cluster + H+ in the cytosol. putative electron transport protein YccM, encoded by UTI89_C1055.
- 2 acetyl-CoA <=> CoA + acetoacetyl-CoA in the cytosol. acetyl-CoA acetyltransferase, encoded by (UTI89_C4430) or (UTI89_C3247) or (UTI89_C2626) or (UTI89_C2506).
- (S)-3-hydroxybutanoyl-CoA + NAD+ <=> acetoacetyl-CoA + NADH + H+ in the cytosol. putative enzyme, encoded by (UTI89_C2625) or (UTI89_C4431) or (UTI89_C2220).
- (S)-3-hydroxybutanoyl-CoA <=> H2O + crotonyl-CoA in the cytosol. (S)-3-hydroxybutanoyl-CoA dehydrogenase, encoded by (UTI89_C2625) or (UTI89_C4622).

Subsystem: pyruvate fermentation to butanol I